One subsystem of ecoli_k12_genome (kshitijtandon/fisabio-gapseq-workshop), a genome-scale metabolic model of an organism or community that the file does not name: 4 reactions and 3 genes.

- H2O + L-Glutamine + PRPP → PPi + H+ + L-Glutamate + 5-Phosphoribosylamine in the cytosol. 5-phosphoribosylamine:diphosphate phospho-alpha-D-ribosyltransferase (glutamate-amidating) (EC 2.4.2.14), encoded by NP_416815.1. KEGG R01072; MetaNetX MNXR100287.
- ATP + Glycine + 5-Phosphoribosylamine → Phosphate + H+ + ADP + GAR in the cytosol. 5-Phospho-D-ribosylamine:glycine ligase (ADP-forming) (EC 6.3.4.13, 6.3.1.3), encoded by NP_418433.1. KEGG R04144; MetaNetX MNXR103139.
- H2O + ATP + L-Glutamine + N-Formyl-GAR → Phosphate + H+ + ADP + L-Glutamate + 5'-Phosphoribosylformylglycinamidine in the cytosol. 5'-Phosphoribosylformylglycinamide:L-glutamine amido-ligase (ADP-forming) (EC 6.3.5.3), no gene assigned. MetaNetX MNXR108904.
- ATP + 5'-Phosphoribosylformylglycinamidine → Phosphate + H+ + ADP + AIR in the cytosol. 2-(Formamido)-N1-(5-phosphoribosyl)acetamidine cyclo-ligase (ADP-forming) (EC 6.3.3.1), encoded by NP_416994.1. MetaNetX MNXR108734.

Genes: NP_416815.1, NP_418433.1, NP_416994.1

Subsystem: 5-aminoimidazole ribonucleotide biosynthesis II